One subsystem of AGORA2 Fusobacterium nucleatum subsp nucleatum ATCC 25586, a genome-scale metabolic model of Fusobacterium nucleatum subsp nucleatum ATCC 25586, version 2.01: 7 reactions and 7 genes.

1. Alanine Racemase, EC 5.1.1.1
   L-alanine <-> D-alanine  (cytosol)
   Genes: 190304.8.981.peg or 190304.8.1061.peg

2. D-alanine--D-alanine ligase (EC 6.3.2.4)
   2 D-alanine + ATP -> ADP + D-Alanyl-D-alanine + H+ + phosphate  (cytosol)

3. Argininosuccinate Lyase, EC 4.3.2.1
   N(omega)-(L-Arginino)succinate <-> L-arginine + Fumarate  (cytosol)
   Genes: 190304.8.945_25.peg

4. asparagine synthetase, EC 6.3.1.1
   L-aspartate + ATP + Ammonium -> AMP + L-asparagine + H+ + Diphosphate  (cytosol)
   Genes: 190304.8.1339.peg

5. L-Asparagine Amidohydrolase / Cyanoamino Acid Metabolism / Nitrogen Metabolism Ec:3.5.1.1 Ec:3.5.1.38
   L-asparagine + H2O -> L-aspartate + Ammonium  (cytosol)
   Genes: 190304.8.1314_16.peg

6. L-aspartase, EC 4.3.1.1
   L-aspartate -> Fumarate + Ammonium  (cytosol)

7. Aspartate Transaminase, EC 2.6.1.1
   2-Oxoglutarate + L-aspartate <-> L-glutamate + Oxaloacetate  (cytosol)
   Genes: 190304.8.1979.peg or 190304.8.912.peg

Genes: 190304.8.981.peg, 190304.8.1061.peg, 190304.8.945_25.peg, 190304.8.1339.peg, 190304.8.1979.peg, 190304.8.912.peg, 190304.8.1314_16.peg

Subsystem: Alanine and aspartate metabolism